A KEGG organism pathway
Organism: Aggregatibacter actinomycetemcomitans 624 (Prokaryotes > Bacteria > other Gammaproteobacteria > Aggregatibacter)
Derived from the reference map by orthology, which does not show that the pathway is active here.

[Reactions]
  1D-myo-Inositol 3-phosphate => myo-Inositol. 1D-myo-Inositol 3-phosphate + H2O <=> myo-Inositol + Orthophosphate (R01187, EC 3.1.3.25). Catalysed by myo-inositol-1(or 4)-monophosphatase: ACT75_01120, ACT75_09190.
  Inositol 1-phosphate => myo-Inositol. Inositol 1-phosphate + H2O <=> myo-Inositol + Orthophosphate (R01185, EC 3.1.3.25). Catalysed by myo-inositol-1(or 4)-monophosphatase: ACT75_01120, ACT75_09190.
  myo-Inositol <=> 2,4,6/3,5-Pentahydroxycyclohexanone. myo-Inositol + NAD+ <=> 2,4,6/3,5-Pentahydroxycyclohexanone + NADH + H+ (R01183, EC 1.1.1.18). Catalysed by myo-inositol 2-dehydrogenase / D-chiro-inositol 1-dehydrogenase: ACT75_09635.
  2,4,6/3,5-Pentahydroxycyclohexanone <=> 3D-3,5/4-Trihydroxycyclohexane-1,2-dione. 2,4,6/3,5-Pentahydroxycyclohexanone <=> 3D-3,5/4-Trihydroxycyclohexane-1,2-dione + H2O (R02782, EC 4.2.1.44). Catalysed by inosose dehydratase: ACT75_09640.
  3D-3,5/4-Trihydroxycyclohexane-1,2-dione => 5-Deoxy-D-glucuronate. 3D-3,5/4-Trihydroxycyclohexane-1,2-dione + H2O <=> 5-Deoxy-D-glucuronate (R08603, EC 3.7.1.22). Catalysed by 3D-(3,5/4)-trihydroxycyclohexane-1,2-dione acylhydrolase (decyclizing): ACT75_09645.
  5-Deoxy-D-glucuronate <=> 2-Deoxy-5-keto-D-gluconic acid (R08503, EC 5.3.1.30). Catalysed by 5-deoxy-glucuronate isomerase: ACT75_01125.
  2-Deoxy-5-keto-D-gluconic acid => 2-Deoxy-5-keto-D-gluconic acid 6-phosphate. 2-Deoxy-5-keto-D-gluconic acid + ATP <=> 2-Deoxy-5-keto-D-gluconic acid 6-phosphate + ADP (R05661, EC 2.7.1.92). Catalysed by 5-dehydro-2-deoxygluconokinase: ACT75_09650.
  3-Oxopropanoate => Acetyl-CoA. 3-Oxopropanoate + CoA + NAD+ <=> Acetyl-CoA + CO2 + NADH + H+ (R00705, EC 1.2.1.18, 1.2.1.27). Catalysed by malonate-semialdehyde dehydrogenase (acetylating) / methylmalonate-semialdehyde dehydrogenase: ACT75_02240.
  3-Oxopropanoate => Acetyl-CoA. 3-Oxopropanoate + CoA + NADP+ <=> Acetyl-CoA + CO2 + NADPH + H+ (R00706, EC 1.2.1.18). Catalysed by malonate-semialdehyde dehydrogenase (acetylating) / methylmalonate-semialdehyde dehydrogenase: ACT75_02240.
  Glycerone phosphate => D-Glyceraldehyde 3-phosphate. D-Glyceraldehyde 3-phosphate <=> Glycerone phosphate (R01015, EC 5.3.1.1). Catalysed by triosephosphate isomerase (TIM): ACT75_07065.
  myo-Inositol 4-phosphate => myo-Inositol. myo-Inositol 4-phosphate + H2O <=> myo-Inositol + Orthophosphate (R01186, EC 3.1.3.25). Catalysed by myo-inositol-1(or 4)-monophosphatase: ACT75_01120, ACT75_09190.
  1D-chiro-Inositol <=> 1-Keto-D-chiro-inositol. 1D-chiro-Inositol + NAD+ <=> 1-Keto-D-chiro-inositol + NADH + H+ (R09951, EC 1.1.1.369). Catalysed by myo-inositol 2-dehydrogenase / D-chiro-inositol 1-dehydrogenase: ACT75_09635.

The pathway described above: Inositol phosphate metabolism - Aggregatibacter actinomycetemcomitans 624
KEGG pathway aact00562
Class: Metabolism > Carbohydrate metabolism
